AGORA2 Escherichia coli P0304816 1: Propanoate metabolism
Organism: Escherichia coli P0304816 1
11 reactions and 14 genes.

- Acetoacetate + ATP + CoA → Acetoacetyl-CoA + AMP + Diphosphate in the cytosol. Acetoacetyl Coenzyme A:Acetate Coa-Transferase (EC 6.2.1.16), encoded by unknown gene and ECP03048161_RS14540.
- Succinyl-CoA ⇌ (R)-methylmalonyl-CoA(5-) in the cytosol. Methylmalonyl-CoA mutase (EC 5.4.99.2), encoded by ECP03048161_RS30815 or ECP03048161_RS07220.
- 2-Oxobutanoate + CoA → Formate + Propanoyl-CoA in the cytosol. 2-Oxobutanoate formate lyase (EC 2.3.1.54), encoded by (ECP03048161_RS06170 or ECP03048161_RS20120 or ECP03048161_RS02005) or ECP03048161_RS06170.
- H2O + Oxaloacetate + Propanoyl-CoA → 2-methylcitrate(3-) + CoA + H+ in the cytosol. 2-Methylcitrate Synthase (EC 2.3.3.5), encoded by ECP03048161_RS22400.
- 2-methylcitrate(3-) → (Z)-but-2-ene-1,2,3-tricarboxylate + H2O in the cytosol. 2-methylcitrate dehydratase (EC 4.2.1.79), encoded by ECP03048161_RS22395.
- (Z)-but-2-ene-1,2,3-tricarboxylate + H2O → (2S,3R)-3-hydroxybutane-1,2,3-tricarboxylate in the cytosol. 2-methylisocitrate dehydratase (EC 4.2.1.99), no gene assigned.
- (2S,3R)-3-hydroxybutane-1,2,3-tricarboxylate ⇌ Pyruvate + Succinate in the cytosol. methylisocitrate lyase (EC 4.1.3.30), encoded by ECP03048161_RS22405.
- phosphate + Propanoyl-CoA → CoA + Propanoyl phosphate in the cytosol. Phosphate acetyltransferase (EC 2.3.1.8), encoded by ECP03048161_RS10690.
- ADP + Propanoyl phosphate ⇌ ATP + Propionate in the cytosol. Propionate kinase (EC 2.7.2.1), encoded by (ECP03048161_RS10695 or ECP03048161_RS06165) or ECP03048161_RS06165.
- ATP + CoA + Propionate → ADP + phosphate + Propanoyl-CoA in the cytosol. Acetate Coenzyme A Ligase (ADP-Forming) (EC 6.2.1.13), encoded by ECP03048161_RS01425 and ECP03048161_RS22390.
- ATP + CoA + Propionate → AMP + Propanoyl-CoA + Diphosphate in the cytosol. Acetyl Coenzyme A Synthase (Propionate) (EC 6.2.1.17), encoded by ECP03048161_RS22390.

Genes: ECP03048161_RS14540, ECP03048161_RS01425, ECP03048161_RS22390, ECP03048161_RS22395, ECP03048161_RS22405, ECP03048161_RS22400, ECP03048161_RS30815, ECP03048161_RS07220, ECP03048161_RS06170, ECP03048161_RS20120, ECP03048161_RS02005, ECP03048161_RS10695, ECP03048161_RS06165, ECP03048161_RS10690